One subsystem of iAF1260 with DNA polymerase gene associations (u003f/transcript2flux), a genome-scale metabolic model of Escherichia coli str. K-12 substr. MG1655: 42 reactions and 15 genes.

1. acyl CoA dehydrogenase octadecanoyl CoA, EC 1.3.99.3
   FAD + Stearoyl CoA n C180CoA <=> FADH2 + trans Octadec 2 enoyl CoA  (cytosol)
   Genes: fadE [b0221]

2. 3 hydroxyacyl CoA dehydratase 3 hydroxyoctadecanoyl CoA, EC 4.2.1.17
   S 3 Hydroxyoctadecanoyl CoA <=> H2O + trans Octadec 2 enoyl CoA  (cytosol)
   Genes: fadB [b3846] or fadJ [b2341]

3. 3 hydroxyacyl CoA dehydratase 3 hydroxybutanoyl CoA, EC 4.2.1.17
   S 3 Hydroxybutanoyl CoA <=> Crotonoyl CoA + H2O  (cytosol)
   Genes: fadB [b3846] or fadJ [b2341]

4. acyl CoA dehydrogenase butanoyl CoA, EC 1.3.99.2
   Butanoyl CoA + FAD <=> Crotonoyl CoA + FADH2  (cytosol)
   Genes: fadE [b0221]

5. 3 hydroxyacyl CoA dehydratase 3 hydroxyhexanoyl CoA, EC 4.2.1.17
   S 3 Hydroxyhexanoyl CoA <=> H2O + trans Hex 2 enoyl CoA  (cytosol)
   Genes: fadB [b3846] or fadJ [b2341]

6. acyl CoA dehydrogenase hexanoyl CoA, EC 1.3.99.3
   FAD + Hexanoyl CoA n C60CoA <=> FADH2 + trans Hex 2 enoyl CoA  (cytosol)
   Genes: fadE [b0221]

7. 3 hydroxyacyl CoA dehydratase 3 hydroxyoctanoyl CoA, EC 4.2.1.17
   S 3 Hydroxyoctanoyl CoA <=> H2O + trans Oct 2 enoyl CoA  (cytosol)
   Genes: fadJ [b2341] or fadB [b3846]

8. acyl CoA dehydrogenase octanoyl CoA, EC 1.3.99.3
   FAD + Octanoyl CoA n C80CoA <=> FADH2 + trans Oct 2 enoyl CoA  (cytosol)
   Genes: fadE [b0221]

9. 3 hydroxyacyl CoA dehydratase 3 hydroxydecanoyl CoA, EC 4.2.1.17
   S 3 Hydroxydecanoyl CoA <=> trans Dec 2 enoyl CoA + H2O  (cytosol)
   Genes: fadB [b3846] or fadJ [b2341]

10. acyl CoA dehydrogenase decanoyl CoA, EC 1.3.99.3
   Decanoyl CoA n C100CoA + FAD <=> trans Dec 2 enoyl CoA + FADH2  (cytosol)
   Genes: fadE [b0221]

11. 3 hydroxyacyl CoA dehydratase 3 hydroxydodecanoyl CoA, EC 4.2.1.17
   S 3 Hydroxydodecanoyl CoA <=> trans Dodec 2 enoyl CoA + H2O  (cytosol)
   Genes: fadB [b3846] or fadJ [b2341]

12. acyl CoA dehydrogenase dodecanoyl CoA, EC 1.3.99.3
   Dodecanoyl CoA n C120CoA + FAD <=> trans Dodec 2 enoyl CoA + FADH2  (cytosol)
   Genes: fadE [b0221]

13. 3 hydroxyacyl CoA dehydratase 3 hydroxytetradecanoyl CoA, EC 4.2.1.17
   S 3 Hydroxytetradecanoyl CoA <=> H2O + trans Tetradec 2 enoyl CoA  (cytosol)
   Genes: fadB [b3846] or fadJ [b2341]

14. acyl CoA dehydrogenase tetradecanoyl CoA, EC 1.3.99.3
   FAD + Tetradecanoyl CoA n C140CoA <=> FADH2 + trans Tetradec 2 enoyl CoA  (cytosol)
   Genes: fadE [b0221]

15. 3 hydroxyacyl CoA dehydratase 3 hydroxyhexadecanoyl CoA, EC 4.2.1.17
   S 3 Hydroxyhexadecanoyl CoA <=> H2O + trans Hexadec 2 enoyl CoA  (cytosol)
   Genes: fadB [b3846] or fadJ [b2341]

16. acyl CoA dehydrogenase hexadecanoyl CoA, EC 1.3.99.3
   FAD + Palmitoyl CoA n C160CoA <=> FADH2 + trans Hexadec 2 enoyl CoA  (cytosol)
   Genes: fadE [b0221]

17. 3 hydroxyacyl CoA dehydrogenase acetoacetyl CoA, EC 1.1.1.35
   S 3 Hydroxybutanoyl CoA + NAD+ => Acetoacetyl CoA + H + Nicotinamide adenine dinucleotide reduced  (cytosol)
   Genes: fadB [b3846] or fadJ [b2341]

18. acetyl CoA C acetyltransferase, EC 2.3.1.9
   2 Acetyl CoA <=> Acetoacetyl CoA + CoA  (cytosol)
   Genes: atoB [b2224]

19. 3 ketoacyl CoA thiolase, EC 2.3.1.16
   Acetoacetyl CoA + CoA => 2 Acetyl CoA  (cytosol)
   Genes: fadI [b2342] or fadA [b3845]

20. acetyl CoA carboxylase, EC 6.4.1.2
   Acetyl CoA + ATP + Bicarbonate => ADP + H + Malonyl CoA + Phosphate  (cytosol)
   Genes: accA [b0185] and accD [b2316] and accB [b3255] and accC [b3256]

21. Malonyl CoA ACP transacylase, EC 2.3.1.39
   acyl carrier protein + Malonyl CoA <=> CoA + Malonyl acyl carrier protein  (cytosol)
   Genes: acpP [b1094] and fabD [b1092]

22. beta ketoacyl ACP synthase, EC 2.3.1.41
   Acetyl ACP + H + Malonyl acyl carrier protein => acyl carrier protein + Acetoacetyl ACP + CO2  (cytosol)
   Genes: fabB [b2323] or fabF [b1095]

23. Acetyl CoA ACP transacylase, EC 2.3.1.38
   acyl carrier protein + Acetyl CoA <=> Acetyl ACP + CoA  (cytosol)
   Genes: acpP [b1094] and fabH [b1091]

24. beta ketoacyl ACP synthase 2, EC 2.3.1.180
   Acetyl CoA + H + Malonyl acyl carrier protein => Acetoacetyl ACP + CO2 + CoA  (cytosol)
   Genes: fabH [b1091]

25. Malonyl ACP decarboxylase, EC 2.3.1, 4.1.1.87
   H + Malonyl acyl carrier protein => Acetyl ACP + CO2  (cytosol)
   Genes: fabB [b2323]

26. 3 hydroxyacyl CoA dehydrogenase 3 oxohexanoyl CoA, EC 1.1.1.35
   S 3 Hydroxyhexanoyl CoA + NAD+ => 3 Oxohexanoyl CoA + H + Nicotinamide adenine dinucleotide reduced  (cytosol)
   Genes: fadB [b3846] or fadJ [b2341]

27. 3 ketoacyl CoA thiolase, EC 2.3.1.16
   3 Oxohexanoyl CoA + CoA => Acetyl CoA + Butanoyl CoA  (cytosol)
   Genes: fadA [b3845] or fadI [b2342]

28. 3 hydroxyacyl CoA dehydrogenase 3 oxooctanoyl CoA, EC 1.1.1.35
   S 3 Hydroxyoctanoyl CoA + NAD+ => 3 Oxooctanoyl CoA + H + Nicotinamide adenine dinucleotide reduced  (cytosol)
   Genes: fadJ [b2341] or fadB [b3846]

29. 3 ketoacyl CoA thiolase, EC 2.3.1.16
   3 Oxooctanoyl CoA + CoA => Acetyl CoA + Hexanoyl CoA n C60CoA  (cytosol)
   Genes: fadI [b2342] or fadA [b3845]

30. 3 hydroxyacyl CoA dehydrogenase 3 oxodecanoyl CoA, EC 1.1.1.35
   S 3 Hydroxydecanoyl CoA + NAD+ => 3 Oxodecanoyl CoA + H + Nicotinamide adenine dinucleotide reduced  (cytosol)
   Genes: fadB [b3846] or fadJ [b2341]

31. 3 ketoacyl CoA thiolase, EC 2.3.1.16
   3 Oxodecanoyl CoA + CoA => Acetyl CoA + Octanoyl CoA n C80CoA  (cytosol)
   Genes: fadI [b2342] or fadA [b3845]

32. 3 hydroxyacyl CoA dehydrogenase 3 oxododecanoyl CoA, EC 1.1.1.35
   S 3 Hydroxydodecanoyl CoA + NAD+ => 3 Oxododecanoyl CoA + H + Nicotinamide adenine dinucleotide reduced  (cytosol)
   Genes: fadB [b3846] or fadJ [b2341]

33. 3 ketoacyl CoA thiolase, EC 2.3.1.16
   3 Oxododecanoyl CoA + CoA => Acetyl CoA + Decanoyl CoA n C100CoA  (cytosol)
   Genes: fadI [b2342] or fadA [b3845]

34. 3 hydroxyacyl CoA dehydrogenase 3 oxotetradecanoyl CoA, EC 1.1.1.35
   S 3 Hydroxytetradecanoyl CoA + NAD+ => 3 Oxotetradecanoyl CoA + H + Nicotinamide adenine dinucleotide reduced  (cytosol)
   Genes: fadB [b3846] or fadJ [b2341]

35. 3 ketoacyl CoA thiolase, EC 2.3.1.16
   3 Oxotetradecanoyl CoA + CoA => Acetyl CoA + Dodecanoyl CoA n C120CoA  (cytosol)
   Genes: fadA [b3845] or fadI [b2342]

36. 3 hydroxyacyl CoA dehydrogenase 3 oxohexadecanoyl CoA, EC 1.1.1.35
   S 3 Hydroxyhexadecanoyl CoA + NAD+ => 3 Oxohexadecanoyl CoA + H + Nicotinamide adenine dinucleotide reduced  (cytosol)
   Genes: fadB [b3846] or fadJ [b2341]

37. 3 ketoacyl CoA thiolase, EC 2.3.1.16
   3 Oxohexadecanoyl CoA + CoA => Acetyl CoA + Tetradecanoyl CoA n C140CoA  (cytosol)
   Genes: fadA [b3845] or fadI [b2342]

38. 3 hydroxyacyl CoA dehydrogenase 3 oxooctadecanoyl CoA, EC 1.1.1.35
   S 3 Hydroxyoctadecanoyl CoA + NAD+ => 3 Oxooctadecanoyl CoA + H + Nicotinamide adenine dinucleotide reduced  (cytosol)
   Genes: fadB [b3846] or fadJ [b2341]

39. 3 ketoacyl CoA thiolase, EC 2.3.1.16
   3 Oxooctadecanoyl CoA + CoA => Acetyl CoA + Palmitoyl CoA n C160CoA  (cytosol)
   Genes: fadA [b3845] or fadI [b2342]

40. hexadecenoyl coa cis trans isomerization, EC 5.3.3.8
   Hexadecenoyl CoA n C161CoA => trans Hexadec 2 enoyl CoA  (cytosol)
   Genes: fadB [b3846]

41. Octadecenoyl coa cis trans isomerization, EC 5.3.3.8
   Octadecenoyl CoA n C181CoA => trans Octadec 2 enoyl CoA  (cytosol)
   Genes: fadB [b3846]

42. tetradecenoyl coa cis trans isomerization, EC 5.3.3.8
   Tetradecenoyl CoA n C141CoA => trans Tetradec 2 enoyl CoA  (cytosol)
   Genes: fadB [b3846]

Subsystem: Membrane Lipid Metabolism